AGORA2 Bacteroides sp 9 1 42FAA: Pentose phosphate pathway
Organism: Bacteroides sp 9 1 42FAA
19 reactions and 22 genes.

1. Deoxyribokinase (DRBK), EC 2.7.1.15
   ATP + 2-deoxy-D-ribose -> 2-deoxy-D-ribose 5-phosphate(2-) + ADP + H+  (cytosol)
   Genes: 457395.6.peg.1035 or 457395.6.peg.1661

2. 2-Deoxy-D-ribose-5-phosphate acetaldehyde-lyase (DRPAr), EC 4.1.2.4
   2-deoxy-D-ribose 5-phosphate(2-) <-> Acetaldehyde + Glyceraldehyde 3-phosphate  (cytosol)
   Genes: 457395.6.peg.3456

3. 2-dehydro-3-deoxy-D-gluconate-6-phosphate (EDA_R), EC 4.1.2.14
   2-Dehydro-3-deoxy-D-gluconate 6-phosphate <-> Glyceraldehyde 3-phosphate + Pyruvate  (cytosol)
   Genes: 457395.6.1868_1.peg

4. Transaldolase (TALA), EC 2.2.1.2
   Glyceraldehyde 3-phosphate + Sedoheptulose 7-phosphate <-> D-Erythrose 4-phosphate + D-Fructose 6-phosphate  (cytosol)
   Genes: 457395.6.2642_41.peg

5. Sedoheptulose 1,7-bisphosphate D-glyceraldehyde-3-phosphate-lyase (FBA3), EC 4.1.2.13
   Sedoheptulose 1,7-bisphosphate <-> Dihydroxyacetone phosphate + D-Erythrose 4-phosphate  (cytosol)
   Genes: 457395.6.peg.3880 or 457395.6.peg.4366

6. Transketolase (TKT2), EC 2.2.1.1
   D-Erythrose 4-phosphate + D-xylulose 5-phosphate(2-) <-> D-Fructose 6-phosphate + Glyceraldehyde 3-phosphate  (cytosol)
   Genes: 457395.6.2378_42.peg or 457395.6.2982_44.peg or 457395.6.2983_43.peg

7. Transketolase (TKT1), EC 2.2.1.1
   alpha-D-Ribose 5-phosphate + D-xylulose 5-phosphate(2-) <-> Glyceraldehyde 3-phosphate + Sedoheptulose 7-phosphate  (cytosol)
   Genes: 457395.6.2378_42.peg or 457395.6.2982_44.peg or 457395.6.2983_43.peg

8. ATPSedoheptulose 7-phosphate 1-phosphotransferase (PFK_3), EC 2.7.1.11
   ATP + Sedoheptulose 7-phosphate -> ADP + H+ + Sedoheptulose 1,7-bisphosphate  (cytosol)
   Genes: 457395.6.peg.3785 or 457395.6.peg.3826 or 457395.6.peg.856

9. beta-D-Glucose-6-phosphateNADP+ 1-oxoreductase (G6PBDH), EC 1.1.1.49
   beta-D-glucose 6-phosphate + NADP+ <-> 6-phospho-D-glucono-1,5-lactone + H+ + NADPH  (cytosol)
   Genes: 457395.6.2163_46.peg

10. 6-Phosphogluconolactonase (PGL), EC 3.1.1.31
   6-phospho-D-glucono-1,5-lactone + H2O -> 6-Phospho-D-gluconate + H+  (cytosol)
   Genes: 457395.6.2162_31.peg

11. Phosphogluconate Dehydrogenase (GND), EC 1.1.1.351, 1.1.1.44
   6-Phospho-D-gluconate + NADP+ -> CO2 + NADPH + D-ribulose 5-phosphate(2-)  (cytosol)
   Genes: 457395.6.1393_18.peg or 457395.6.2164_18.peg

12. Ribulose 5-Phosphate 3-Epimerase (RPE), EC 5.1.3.1
   D-ribulose 5-phosphate(2-) <-> D-xylulose 5-phosphate(2-)  (cytosol)
   Genes: 457395.6.peg.517

13. Ribose-5-Phosphate Isomerase (RPI), EC 5.3.1.6
   alpha-D-Ribose 5-phosphate <-> D-ribulose 5-phosphate(2-)  (cytosol)
   Genes: 457395.6.2379_40.peg

14. glucose 6-phosphate dehydrogenase (G6PDH2)
   D-Glucose 6-phosphate + NADP+ -> 6-phospho-D-glucono-1,5-lactone + H+ + NADPH  (cytosol)
   Genes: 457395.6.2163_46.peg

15. Ribokinase (RBK), EC 2.7.1.15
   ATP + D-ribose -> ADP + H+ + alpha-D-Ribose 5-phosphate  (cytosol)
   Genes: 457395.6.peg.1035 or 457395.6.peg.1661

16. Phosphoribosylpyrophosphate Synthetase (PRPPS), EC 2.7.6.1
   ATP + alpha-D-Ribose 5-phosphate <-> AMP + H+ + 5-Phospho-alpha-D-ribose 1-diphosphate  (cytosol)
   Genes: 457395.6.peg.2550

17. D-Ribulokinase (RBK_D), EC 2.7.1.47
   ATP + D-ribulose -> ADP + H+ + D-ribulose 5-phosphate(2-)  (cytosol)
   Genes: 457395.6.peg.2377

18. L-ribulokinase (L-ribulose) (RBK_L1), EC 2.7.1.16
   ATP + L-Ribulose -> ADP + H+ + L-Ribulose 5-phosphate  (cytosol)
   Genes: 457395.6.peg.2377

19. Xylulokinase (XYLK), EC 2.7.1.17
   ATP + D-xylulose -> ADP + H+ + D-xylulose 5-phosphate(2-)  (cytosol)
   Genes: 457395.6.peg.230